Exchange and demand reactions in an organism or community that the file does not name
Subsystem of ModelinRefCondition_btocophe_c (bgoli/cbmpy-dev), a genome-scale metabolic model of an organism or community that the file does not name. It holds 61 reactions.

Boundary reactions, cytosol, both ways: DNA; Cyanophycin (multi-Larginyl-poli [L--aspartic acid]) polimer (n); Growing PHB granule; N1-(alpha-D-ribosyl)-5,6-dimethylbenzimidazole.

Boundary reactions, extracellular space, both ways: Phosphate; Fe3+; potassium; Sulfate; H2O; Cu2+; Fe2+; magnesium; Bicarbonate; O2; Sodium; Mn2+; Molybdate; Nitrate; nickel; Calcium; Co2+; H+; Zinc.

Boundary reactions, extracellular space, leaves the system: L-Alanine; L-Glutamate; L-Lysine; Glycine; Ammonium; L-Malate; Succinate; Spermidine; L-Histidine; Cyanate; H2; Pyruvate; L-Leucine; Acetate; Citrate; L-Serine; L-Glutamine; butane-2,3-diol; Putrescine; L-Arginine; D-Glucose; Fumarate; L-Proline; Ethanol; Urea; D-Fructose; CO2; Carbon monoxide; Sucrose; 2-Oxoglutarate; 2-(beta-D-Glucosyl)-sn-glycerol.

Boundary reactions, cytosol, leaves the system: Glycogen; 5-Methylthio-5-deoxy-D-ribulose 1-phosphate; PHB granule; DNA 5-methylcytosine; beta-Tocopherol; Cyanophycin (multi-Larginyl-poli [L--aspartic acid]) polimer (n+2).

Boundary reactions, extracellular space, enters the system: Photon.